One subsystem of 2702.334 (emmamglass/bacterialvaginosis_interactions), a genome-scale metabolic model of Gardnerella vaginalis: 8 reactions and 8 genes.
The model file names no subsystems; reactions are grouped by the subsystem or pathway that their identifiers have in BiGG, VMH, KEGG or MetaCyc, so a group may be only a fragment of its pathway.
The model names genes by KEGG entries, such as kal:KALB_1452. These are probably homologs, not this organism's own genes.

1. Anaerobic Cobalt Chelatase, EC 4.99.1.3
   Co2+ + Sirohydrochlorin <-> Cobalt-precorrin 2 + 2 H+  (cytosol)
   Genes: kal:KALB_1452

2. Coproporphyrinogen-Iii:S-Adenosyl-L-Methionine Oxidoreductase(Decarboxylating), EC 1.3.98.3, 1.3.99.22
   2 S-Adenosyl-L-methionine + CoproporphyrinogenIII <-> 2 L-Methionine + ProtoporphyrinogenIX + 2 5'-Deoxyadenosine + 2 CO2  (cytosol)
   Genes: dfo:Dform_00671

3. Protoporphyrinogen Oxidase, EC 1.3.3.4
   3 O2 + ProtoporphyrinogenIX <-> 3 H2O2 + Protoporphyrin  (cytosol)

4. Magnesium-protoporphyrin IX chelatase, EC 6.6.1.1
   Mg + Protoporphyrin + H2O + ATP <-> Mg-protoporphyrin IX + ADP + Phosphate + 3 H+  (cytosol)
   Genes: ssan:NX02_18490 or mka:MK0192

5. adenosylcobyric acid synthase (glutamine-hydrolysing), EC 6.3.5.10
   Adenosyl cobyrinate diamide + 4 H2O + 4 ATP + 4 L-Glutamine <-> Adenosylcobyric acid + 4 ADP + 4 Phosphate + 4 L-Glutamate + 4 H+  (cytosol)
   Genes: dho:Dia5BBH33_09520

6. S-Adenosyl-L-Methionine:Cobalt-Precorrin-5B (C1)-Methyltransferase, EC 2.1.1.195
   Cobalt-precorrin 5B + S-Adenosyl-L-methionine <-> Cobalt-precorrin 6 + S-Adenosyl-homocysteine + H+  (cytosol)
   Genes: pth:PTH_0951 or fpra:CG447_11805

7. (S)-4-Amino-5-oxopentanoate 4,5-aminomutase, EC 5.4.3.8
   L-Glutamate1-semialdehyde <-> 5-Aminolevulinate  (cytosol)
   Genes: ckp:ckrop_1905

8. Fe(II):oxygen oxidoreductase, EC 1.16.3.1
   4 Fe2+ + O2 + 4 H+ <-> 4 fe3 + 2 H2O  (cytosol)

Subsystem: Porphyrin and chlorophyll metabolism